One subsystem of 147207.0 (lanl/friendlyNets), a genome-scale metabolic model of Collinsella intestinalis: 5 reactions and 3 genes.
The model file names no subsystems; reactions are grouped by the subsystem or pathway that their identifiers have in BiGG, VMH, KEGG or MetaCyc, so a group may be only a fragment of its pathway.

1. ATP:pyridoxal 5'-phosphotransferase, EC 2.7.1.35
   Pyridoxal + ATP => Pyridoxal phosphate + ADP + H+  (cytosol)
   Genes: WP_270471164.1

2. O-Phospho-4-hydroxy-L-threonine phospho-lyase (adding water), EC 4.2.3.1
   4-(Phosphonooxy)-threonine + H2O => 4-Hydroxy-L-threonine + Phosphate  (cytosol)
   Genes: WP_270472403.1

3. ATP:pyridoxine 5'-phosphotransferase, EC 2.7.1.-, 2.7.1.35
   Pyridoxol + ATP => Pyridoxine phosphate + ADP + H+  (cytosol)
   Genes: WP_270471164.1

4. ATP:pyridoxal 5'-phosphotransferase, EC 2.7.1.35
   PM + ATP => Pyridoxamine phosphate + ADP + H+  (cytosol)
   Genes: WP_270471164.1

5. O-Phospho-4-hydroxy-L-threonine:2-oxoglutarate aminotransferase, EC 2.6.1.52
   2-Oxoglutarate + 4-(Phosphonooxy)-threonine <=> 2-Oxo-3-hydroxy-4-phosphobutanoate + L-Glutamate  (cytosol)
   Genes: WP_270472355.1

Subsystem: Vitamin B6 metabolism